One subsystem of GintestinalisAssemblageEP15 (maureencarey/paradigm), a genome-scale metabolic model of an organism or community that the file does not name: 6 reactions and 3 genes.
The model file names no subsystems; reactions are grouped by the subsystem or pathway that their identifiers have in BiGG, VMH, KEGG or MetaCyc, so a group may be only a fragment of its pathway.

1. UDP N acetylglucosamine diphosphorylase, EC 2.7.7.23
   N-Acetyl-D-glucosamine 1-phosphate + H+ + UTP => Diphosphate + UDP-N-acetyl-D-galactosamine  (cytoplasm)
   Genes: GLP15_2123-t26_1-p1

2. Glutamate synthase (NADPH), EC 1.4.1.13
   2-Oxoglutarate + L-Glutamine + H+ + Nicotinamide adenine dinucleotide phosphate - reduced => 2 L-Glutamate + Nicotinamide adenine dinucleotide phosphate  (cytoplasm)
   Genes: GLP15_821-t26_1-p1

3. Glutamate dehydrogenase (NADP), EC 1.4.1.13, 1.4.1.3, 1.4.1.4
   L-Glutamate + H2O + Nicotinamide adenine dinucleotide phosphate => 2-Oxoglutarate + H+ + Nicotinamide adenine dinucleotide phosphate - reduced + Ammonium  (cytoplasm)
   Genes: GLP15_4574-t26_1-p1

4. GLUS F420
   2-Oxoglutarate + Coenzyme ferredoxin 420-2 (reduced) + L-Glutamine => Coenzyme ferredoxin 420-2 (oxidized) + 2 L-Glutamate  (cytoplasm)
   Genes: GLP15_821-t26_1-p1

5. Glutamine synthetase, EC 6.3.1.2
   ATP + L-Glutamate + Ammonium => ADP + L-Glutamine + H+ + Phosphate  (cytoplasm)

6. Glutaminase, EC 6.3.4.2, 1.4.7.1, 3.5.1.2, 6.3.5.5, 4.3.3.6, 6.3.5.4, 6.3.5.2, 3.5.1.38, 1.4.1.13
   L-Glutamine + H2O => L-Glutamate + Ammonium  (cytoplasm)

Genes: GLP15_821-t26_1-p1, GLP15_4574-t26_1-p1, GLP15_2123-t26_1-p1

Subsystem: Glutamate metabolism